Citric Acid Cycle in an organism or community that the file does not name
Subsystem of E. coli iJR904 (bioasp/meneco-pp), a genome-scale metabolic model of an organism or community that the file does not name. It holds 7 reactions.
The model file names no subsystems; reactions are grouped by the subsystem or pathway that their identifiers have in BiGG, VMH, KEGG or MetaCyc, so a group may be only a fragment of its pathway.

reaction | equation | compartment | EC | gene rule | PMID
Aconitase (half-reaction A, Citrate hydro-lyase) | Citrate ⇌ H2O + acon-C | cytosol | 4.2.1.3 | - | -
Aconitase (half-reaction B, Isocitrate hydro-lyase) | acon-C + H2O ⇌ Isocitrate | cytosol | 4.2.1.3 | - | -
Isocitrate dehydrogenase (NADP) | Isocitrate + Nicotinamide adenine dinucleotide phosphate ⇌ CO2 + 2-Oxoglutarate + Nicotinamide adenine dinucleotide phosphate - reduced | cytosol | 1.1.1.42 | - | -
Citrate synthase | Acetyl-CoA + H2O + Oxaloacetate → H+ + Citrate + Coenzyme A | cytosol | 2.3.3.1, 2.3.3.16, 2.3.3.3 | - | -
Fumarate reductase | Fumarate + Menaquinol 8 → Succinate + Menaquinone 8 | cytosol | - | - | -
Malate dehydrogenase (menaquinone 8 as acceptor) | mal-L + Menaquinone 8 → Menaquinol 8 + Oxaloacetate | cytosol | - | - | -
Succinyl-CoA synthetase (ADP-forming) | ATP C10H12N5O13P3 + Coenzyme A + Succinate ⇌ ADP C10H12N5O10P2 + Succinyl-CoA + Phosphate | cytosol | 6.2.1.5 | - | -